A KEGG organism pathway
Organism: Hafnia alvei (Prokaryotes > Bacteria > Enterobacteria > Hafnia)
Derived from the reference map by orthology, which does not show that the pathway is active here.
Only part of this genome's gene assignments is listed here. (part 1 of 6)

Reaction sequence 1 (genes listed for only part of it)
1. Palmitoyl-CoA <=> trans-Hexadec-2-enoyl-CoA. Palmitoyl-CoA + FAD <=> trans-Hexadec-2-enoyl-CoA + FADH2 (R01279, EC 1.3.99.-). Catalysed by acyl-CoA dehydrogenase: fadE (AT03_17250).
2. trans-Hexadec-2-enoyl-CoA <=> (S)-3-Hydroxyhexadecanoyl-CoA. (S)-3-Hydroxyhexadecanoyl-CoA <=> trans-Hexadec-2-enoyl-CoA + H2O (R04738, EC 4.2.1.17). Catalysed by enoyl-CoA hydratase: AT03_06010; 3-hydroxyacyl-CoA dehydrogenase / enoyl-CoA hydratase / 3-hydroxybutyryl-CoA epimerase: fadJ (AT03_15065); 3-hydroxyacyl-CoA dehydrogenase / enoyl-CoA hydratase / 3-hydroxybutyryl-CoA epimerase / enoyl-CoA isomerase: fadB (AT03_02115).
3. (S)-3-Hydroxyhexadecanoyl-CoA <=> 3-Oxopalmitoyl-CoA. (S)-3-Hydroxyhexadecanoyl-CoA + NAD+ <=> 3-Oxopalmitoyl-CoA + NADH + H+ (R04737, EC 1.1.1.35). Catalysed by 3-hydroxyacyl-CoA dehydrogenase / enoyl-CoA hydratase / 3-hydroxybutyryl-CoA epimerase: fadJ; 3-hydroxyacyl-CoA dehydrogenase / enoyl-CoA hydratase / 3-hydroxybutyryl-CoA epimerase / enoyl-CoA isomerase: fadB.
4. 3-Oxopalmitoyl-CoA <=> Tetradecanoyl-CoA + Acetyl-CoA. Tetradecanoyl-CoA + Acetyl-CoA <=> CoA + 3-Oxopalmitoyl-CoA (R03991, EC 2.3.1.16). Catalysed by acetyl-CoA acyltransferase: fadA (AT03_02110), AT03_15070.
5. Tetradecanoyl-CoA <=> trans-Tetradec-2-enoyl-CoA. Tetradecanoyl-CoA + FAD <=> trans-Tetradec-2-enoyl-CoA + FADH2 (R03990, EC 1.3.99.-). Catalysed by acyl-CoA dehydrogenase: fadE.
6. trans-Tetradec-2-enoyl-CoA <=> (S)-3-Hydroxytetradecanoyl-CoA. (S)-3-Hydroxytetradecanoyl-CoA <=> trans-Tetradec-2-enoyl-CoA + H2O (R04740, EC 4.2.1.17). Catalysed by enoyl-CoA hydratase: AT03_06010; 3-hydroxyacyl-CoA dehydrogenase / enoyl-CoA hydratase / 3-hydroxybutyryl-CoA epimerase: fadJ; 3-hydroxyacyl-CoA dehydrogenase / enoyl-CoA hydratase / 3-hydroxybutyryl-CoA epimerase / enoyl-CoA isomerase: fadB.
7. (S)-3-Hydroxytetradecanoyl-CoA <=> 3-Oxotetradecanoyl-CoA. (S)-3-Hydroxytetradecanoyl-CoA + NAD+ <=> 3-Oxotetradecanoyl-CoA + NADH (R04739, EC 1.1.1.35). Catalysed by 3-hydroxyacyl-CoA dehydrogenase / enoyl-CoA hydratase / 3-hydroxybutyryl-CoA epimerase: fadJ; 3-hydroxyacyl-CoA dehydrogenase / enoyl-CoA hydratase / 3-hydroxybutyryl-CoA epimerase / enoyl-CoA isomerase: fadB.
8. 3-Oxotetradecanoyl-CoA <=> Lauroyl-CoA + Acetyl-CoA. Lauroyl-CoA + Acetyl-CoA <=> CoA + 3-Oxotetradecanoyl-CoA (R03858, EC 2.3.1.16). Catalysed by acetyl-CoA acyltransferase: fadA, AT03_15070.
9. Lauroyl-CoA <=> 2-trans-Dodecenoyl-CoA. Lauroyl-CoA + FAD <=> 2-trans-Dodecenoyl-CoA + FADH2 (R03857, EC 1.3.99.-). Catalysed by acyl-CoA dehydrogenase: fadE.
10. 2-trans-Dodecenoyl-CoA <=> (S)-3-Hydroxydodecanoyl-CoA. (S)-3-Hydroxydodecanoyl-CoA <=> 2-trans-Dodecenoyl-CoA + H2O (R04170, EC 4.2.1.17). Catalysed by enoyl-CoA hydratase: AT03_06010; 3-hydroxyacyl-CoA dehydrogenase / enoyl-CoA hydratase / 3-hydroxybutyryl-CoA epimerase: fadJ; 3-hydroxyacyl-CoA dehydrogenase / enoyl-CoA hydratase / 3-hydroxybutyryl-CoA epimerase / enoyl-CoA isomerase: fadB.
11. (S)-3-Hydroxydodecanoyl-CoA <=> 3-Oxododecanoyl-CoA. (S)-3-Hydroxydodecanoyl-CoA + NAD+ <=> 3-Oxododecanoyl-CoA + NADH + H+ (R04741, EC 1.1.1.35). Catalysed by 3-hydroxyacyl-CoA dehydrogenase / enoyl-CoA hydratase / 3-hydroxybutyryl-CoA epimerase: fadJ; 3-hydroxyacyl-CoA dehydrogenase / enoyl-CoA hydratase / 3-hydroxybutyryl-CoA epimerase / enoyl-CoA isomerase: fadB.
12. 3-Oxododecanoyl-CoA <=> Decanoyl-CoA + Acetyl-CoA. Decanoyl-CoA + Acetyl-CoA <=> CoA + 3-Oxododecanoyl-CoA (R04742, EC 2.3.1.16). Catalysed by acetyl-CoA acyltransferase: fadA, AT03_15070.
13. Decanoyl-CoA <=> trans-Dec-2-enoyl-CoA. Decanoyl-CoA + FAD <=> trans-Dec-2-enoyl-CoA + FADH2 (R04754, EC 1.3.99.-). Catalysed by acyl-CoA dehydrogenase: fadE.
14. trans-Dec-2-enoyl-CoA <=> (S)-Hydroxydecanoyl-CoA. (S)-Hydroxydecanoyl-CoA <=> trans-Dec-2-enoyl-CoA + H2O (R04744, EC 4.2.1.17). Catalysed by enoyl-CoA hydratase: AT03_06010; 3-hydroxyacyl-CoA dehydrogenase / enoyl-CoA hydratase / 3-hydroxybutyryl-CoA epimerase: fadJ; 3-hydroxyacyl-CoA dehydrogenase / enoyl-CoA hydratase / 3-hydroxybutyryl-CoA epimerase / enoyl-CoA isomerase: fadB.
15. (S)-Hydroxydecanoyl-CoA <=> 3-Oxodecanoyl-CoA. Reaction R04743.
16. 3-Oxodecanoyl-CoA <=> Octanoyl-CoA + Acetyl-CoA. Octanoyl-CoA + Acetyl-CoA <=> CoA + 3-Oxodecanoyl-CoA (R03778, EC 2.3.1.16). Catalysed by acetyl-CoA acyltransferase: fadA, AT03_15070.
17. Octanoyl-CoA <=> trans-Oct-2-enoyl-CoA. Octanoyl-CoA + FAD <=> trans-Oct-2-enoyl-CoA + FADH2 (R03777, EC 1.3.99.-). Catalysed by acyl-CoA dehydrogenase: fadE.
18. trans-Oct-2-enoyl-CoA <=> (S)-3-Hydroxyoctanoyl-CoA. (S)-3-Hydroxyoctanoyl-CoA <=> trans-Oct-2-enoyl-CoA + H2O (R04746, EC 4.2.1.17). Catalysed by enoyl-CoA hydratase: AT03_06010; 3-hydroxyacyl-CoA dehydrogenase / enoyl-CoA hydratase / 3-hydroxybutyryl-CoA epimerase: fadJ; 3-hydroxyacyl-CoA dehydrogenase / enoyl-CoA hydratase / 3-hydroxybutyryl-CoA epimerase / enoyl-CoA isomerase: fadB.
19. (S)-3-Hydroxyoctanoyl-CoA <=> 3-Oxooctanoyl-CoA. (S)-3-Hydroxyoctanoyl-CoA + NAD+ <=> 3-Oxooctanoyl-CoA + NADH + H+ (R04745, EC 1.1.1.35). Catalysed by 3-hydroxyacyl-CoA dehydrogenase / enoyl-CoA hydratase / 3-hydroxybutyryl-CoA epimerase: fadJ; 3-hydroxyacyl-CoA dehydrogenase / enoyl-CoA hydratase / 3-hydroxybutyryl-CoA epimerase / enoyl-CoA isomerase: fadB.
20. 3-Oxooctanoyl-CoA <=> Hexanoyl-CoA + Acetyl-CoA. Hexanoyl-CoA + Acetyl-CoA <=> CoA + 3-Oxooctanoyl-CoA (R04747, EC 2.3.1.16). Catalysed by acetyl-CoA acyltransferase: fadA, AT03_15070.
21. Hexanoyl-CoA <=> trans-Hex-2-enoyl-CoA. Hexanoyl-CoA + FAD <=> trans-Hex-2-enoyl-CoA + FADH2 (R04751, EC 1.3.99.-). Catalysed by acyl-CoA dehydrogenase: fadE.
22. trans-Hex-2-enoyl-CoA <=> (S)-Hydroxyhexanoyl-CoA. (S)-Hydroxyhexanoyl-CoA <=> trans-Hex-2-enoyl-CoA + H2O (R04749, EC 4.2.1.17). Catalysed by enoyl-CoA hydratase: AT03_06010; 3-hydroxyacyl-CoA dehydrogenase / enoyl-CoA hydratase / 3-hydroxybutyryl-CoA epimerase: fadJ; 3-hydroxyacyl-CoA dehydrogenase / enoyl-CoA hydratase / 3-hydroxybutyryl-CoA epimerase / enoyl-CoA isomerase: fadB.
23. (S)-Hydroxyhexanoyl-CoA <=> 3-Oxohexanoyl-CoA. (S)-Hydroxyhexanoyl-CoA + NAD+ <=> 3-Oxohexanoyl-CoA + NADH + H+ (R04748, EC 1.1.1.35). Catalysed by 3-hydroxyacyl-CoA dehydrogenase / enoyl-CoA hydratase / 3-hydroxybutyryl-CoA epimerase: fadJ; 3-hydroxyacyl-CoA dehydrogenase / enoyl-CoA hydratase / 3-hydroxybutyryl-CoA epimerase / enoyl-CoA isomerase: fadB.
24. 3-Oxohexanoyl-CoA <=> Butanoyl-CoA + Acetyl-CoA. Acetyl-CoA + Butanoyl-CoA <=> CoA + 3-Oxohexanoyl-CoA (R01177, EC 2.3.1.16). Catalysed by acetyl-CoA acyltransferase: fadA, AT03_15070.
25. Butanoyl-CoA <=> Crotonoyl-CoA. Butanoyl-CoA + FAD <=> FADH2 + Crotonoyl-CoA (R01175, EC 1.3.99.-). Catalysed by acyl-CoA dehydrogenase: fadE.
26. Crotonoyl-CoA <=> (S)-3-Hydroxybutanoyl-CoA. (S)-3-Hydroxybutanoyl-CoA <=> Crotonoyl-CoA + H2O (R03026, EC 4.2.1.17). Catalysed by enoyl-CoA hydratase: AT03_06010; 3-hydroxyacyl-CoA dehydrogenase / enoyl-CoA hydratase / 3-hydroxybutyryl-CoA epimerase: fadJ; 3-hydroxyacyl-CoA dehydrogenase / enoyl-CoA hydratase / 3-hydroxybutyryl-CoA epimerase / enoyl-CoA isomerase: fadB.
27. (S)-3-Hydroxybutanoyl-CoA <=> Acetoacetyl-CoA. (S)-3-Hydroxybutanoyl-CoA + NAD+ <=> Acetoacetyl-CoA + NADH + H+ (R01975, EC 1.1.1.35). Catalysed by 3-hydroxyacyl-CoA dehydrogenase / enoyl-CoA hydratase / 3-hydroxybutyryl-CoA epimerase: fadJ; 3-hydroxyacyl-CoA dehydrogenase / enoyl-CoA hydratase / 3-hydroxybutyryl-CoA epimerase / enoyl-CoA isomerase: fadB.
28. Acetoacetyl-CoA <=> Acetyl-CoA. 2 Acetyl-CoA <=> CoA + Acetoacetyl-CoA (R00238, EC 2.3.1.16). Catalysed by acetyl-CoA acyltransferase: fadA, AT03_15070.

Reaction sequence 2 (genes listed for only part of it)
1. Acetyl-[acyl-carrier protein] + Malonyl-[acyl-carrier protein] <=> Acetoacetyl-[acp]. Acetyl-[acyl-carrier protein] + Malonyl-[acyl-carrier protein] <=> Acetoacetyl-[acp] + CO2 + Acyl-carrier protein (R04355, EC 2.3.1.179). Catalysed by 3-oxoacyl-[acyl-carrier-protein] synthase II: AT03_06420.
2. Acetoacetyl-[acp] <=> (3R)-3-Hydroxybutanoyl-[acyl-carrier protein]. Reaction R04533.
3. (3R)-3-Hydroxybutanoyl-[acyl-carrier protein] <=> But-2-enoyl-[acyl-carrier protein]. (3R)-3-Hydroxybutanoyl-[acyl-carrier protein] <=> But-2-enoyl-[acyl-carrier protein] + H2O (R04428, EC 4.2.1.59). Catalysed by 3-hydroxyacyl-[acyl-carrier-protein] dehydratase: AT03_17415.
4. But-2-enoyl-[acyl-carrier protein] <=> Butyryl-[acp]. Reaction R04429 or R04430.
5. Butyryl-[acp] + Malonyl-[acyl-carrier protein] <=> 3-Oxohexanoyl-[acp]. Butyryl-[acp] + Malonyl-[acyl-carrier protein] <=> 3-Oxohexanoyl-[acp] + CO2 + Acyl-carrier protein (R04952, EC 2.3.1.179). Catalysed by 3-oxoacyl-[acyl-carrier-protein] synthase II: AT03_06420.
6. 3-Oxohexanoyl-[acp] <=> (3R)-3-Hydroxyhexanoyl-[acyl-carrier protein]. Reaction R04953.
7. (3R)-3-Hydroxyhexanoyl-[acyl-carrier protein] <=> trans-Hex-2-enoyl-[acp]. (3R)-3-Hydroxyhexanoyl-[acyl-carrier protein] <=> trans-Hex-2-enoyl-[acp] + H2O (R04954, EC 4.2.1.59). Catalysed by 3-hydroxyacyl-[acyl-carrier-protein] dehydratase: AT03_17415.
8. trans-Hex-2-enoyl-[acp] <=> Hexanoyl-[acp]. Reaction R04955 or R04956.
9. Hexanoyl-[acp] + Malonyl-[acyl-carrier protein] <=> 3-Oxooctanoyl-[acp]. Hexanoyl-[acp] + Malonyl-[acyl-carrier protein] <=> 3-Oxooctanoyl-[acp] + CO2 + Acyl-carrier protein (R04957, EC 2.3.1.179). Catalysed by 3-oxoacyl-[acyl-carrier-protein] synthase II: AT03_06420.
10. 3-Oxooctanoyl-[acp] <=> (3R)-3-Hydroxyoctanoyl-[acyl-carrier protein]. Reaction R04536.
11. (3R)-3-Hydroxyoctanoyl-[acyl-carrier protein] <=> trans-Oct-2-enoyl-[acp]. (3R)-3-Hydroxyoctanoyl-[acyl-carrier protein] <=> trans-Oct-2-enoyl-[acp] + H2O (R04537, EC 4.2.1.59). Catalysed by 3-hydroxyacyl-[acyl-carrier-protein] dehydratase: AT03_17415.
12. trans-Oct-2-enoyl-[acp] <=> Octanoyl-[acp]. Reaction R04958 or R04959.
13. Octanoyl-[acp] + Malonyl-[acyl-carrier protein] <=> 3-Oxodecanoyl-[acp]. Octanoyl-[acp] + Malonyl-[acyl-carrier protein] <=> 3-Oxodecanoyl-[acp] + CO2 + Acyl-carrier protein (R04960, EC 2.3.1.179). Catalysed by 3-oxoacyl-[acyl-carrier-protein] synthase II: AT03_06420.
14. 3-Oxodecanoyl-[acp] <=> (3R)-3-Hydroxydecanoyl-[acyl-carrier protein]. Reaction R04534.
15. (3R)-3-Hydroxydecanoyl-[acyl-carrier protein] <=> trans-Dec-2-enoyl-[acp]. (3R)-3-Hydroxydecanoyl-[acyl-carrier protein] <=> trans-Dec-2-enoyl-[acp] + H2O (R04535, EC 4.2.1.59). Catalysed by 3-hydroxyacyl-[acyl-carrier-protein] dehydratase: AT03_17415.
16. trans-Dec-2-enoyl-[acp] <=> Decanoyl-[acp]. Reaction R04961 or R04962.
17. Decanoyl-[acp] + Malonyl-[acyl-carrier protein] <=> 3-Oxododecanoyl-[acp]. Decanoyl-[acp] + Malonyl-[acyl-carrier protein] <=> 3-Oxododecanoyl-[acp] + CO2 + Acyl-carrier protein (R04963, EC 2.3.1.179). Catalysed by 3-oxoacyl-[acyl-carrier-protein] synthase II: AT03_06420.
18. 3-Oxododecanoyl-[acp] <=> (3R)-3-Hydroxydodecanoyl-[acyl-carrier protein]. Reaction R04964.
19. (3R)-3-Hydroxydodecanoyl-[acyl-carrier protein] <=> trans-Dodec-2-enoyl-[acp]. (3R)-3-Hydroxydodecanoyl-[acyl-carrier protein] <=> trans-Dodec-2-enoyl-[acp] + H2O (R04965, EC 4.2.1.59). Catalysed by 3-hydroxyacyl-[acyl-carrier-protein] dehydratase: AT03_17415.
20. trans-Dodec-2-enoyl-[acp] <=> Dodecanoyl-[acyl-carrier protein]. Reaction R04724 or R04725.
21. Dodecanoyl-[acyl-carrier protein] + Malonyl-[acyl-carrier protein] <=> 3-Oxotetradecanoyl-[acp]. Dodecanoyl-[acyl-carrier protein] + Malonyl-[acyl-carrier protein] <=> 3-Oxotetradecanoyl-[acp] + CO2 + Acyl-carrier protein (R04726, EC 2.3.1.179). Catalysed by 3-oxoacyl-[acyl-carrier-protein] synthase II: AT03_06420.
22. 3-Oxotetradecanoyl-[acp] <=> (3R)-3-Hydroxytetradecanoyl-[acyl-carrier protein]. Reaction R04566.
23. (3R)-3-Hydroxytetradecanoyl-[acyl-carrier protein] <=> trans-Tetradec-2-enoyl-[acp]. (3R)-3-Hydroxytetradecanoyl-[acyl-carrier protein] <=> trans-Tetradec-2-enoyl-[acp] + H2O (R04568, EC 4.2.1.59). Catalysed by 3-hydroxyacyl-[acyl-carrier-protein] dehydratase: AT03_17415.
24. trans-Tetradec-2-enoyl-[acp] <=> Tetradecanoyl-[acp]. Reaction R04966 or R04967.
25. Tetradecanoyl-[acp] + Malonyl-[acyl-carrier protein] <=> 3-Oxohexadecanoyl-[acp]. Tetradecanoyl-[acp] + Malonyl-[acyl-carrier protein] <=> 3-Oxohexadecanoyl-[acp] + CO2 + Acyl-carrier protein (R04968, EC 2.3.1.179). Catalysed by 3-oxoacyl-[acyl-carrier-protein] synthase II: AT03_06420.
26. 3-Oxohexadecanoyl-[acp] <=> (3R)-3-Hydroxypalmitoyl-[acyl-carrier protein]. Reaction R04543.
27. (3R)-3-Hydroxypalmitoyl-[acyl-carrier protein] <=> trans-Hexadec-2-enoyl-[acp]. (3R)-3-Hydroxypalmitoyl-[acyl-carrier protein] <=> trans-Hexadec-2-enoyl-[acp] + H2O (R04544, EC 4.2.1.59). Catalysed by 3-hydroxyacyl-[acyl-carrier-protein] dehydratase: AT03_17415.
28. trans-Hexadec-2-enoyl-[acp] <=> Hexadecanoyl-[acp]. Reaction R04969 or R04970.

Reaction sequence 3
1. Acetyl-CoA + Oxaloacetate <=> Citrate. Citrate + CoA <=> Acetyl-CoA + H2O + Oxaloacetate (R00351, EC 2.3.3.1). Catalysed by citrate synthase: gltA (AT03_06845).
2. Citrate <=> Isocitrate. Citrate <=> cis-Aconitate + H2O (R01325, EC 4.2.1.3). Catalysed by aconitate hydratase 2 / 2-methylisocitrate dehydratase: AT03_18045; aconitate hydratase A / 2-methylisocitrate dehydratase: AT03_12200. Then: Isocitrate <=> cis-Aconitate + H2O (R01900, EC 4.2.1.3). Catalysed by aconitate hydratase 2 / 2-methylisocitrate dehydratase: AT03_18045; aconitate hydratase A / 2-methylisocitrate dehydratase: AT03_12200. Alternatively: Citrate <=> Isocitrate (R01324, EC 4.2.1.3). Catalysed by aconitate hydratase 2 / 2-methylisocitrate dehydratase: AT03_18045; aconitate hydratase A / 2-methylisocitrate dehydratase: AT03_12200.
3. Isocitrate <=> 2-Oxoglutarate. Isocitrate + NADP+ <=> Oxalosuccinate + NADPH + H+ (R01899, EC 1.1.1.42). Catalysed by isocitrate dehydrogenase: AT03_12460. Then: Oxalosuccinate <=> 2-Oxoglutarate + CO2 (R00268, EC 1.1.1.42). Catalysed by isocitrate dehydrogenase: AT03_12460. Alternatively: Isocitrate + NADP+ <=> 2-Oxoglutarate + CO2 + NADPH + H+ (R00267, EC 1.1.1.42). Catalysed by isocitrate dehydrogenase: AT03_12460.
4. 2-Oxoglutarate + Enzyme N6-(lipoyl)lysine => [Dihydrolipoyllysine-residue succinyltransferase] S-succinyldihydrolipoyllysine. 2-Oxoglutarate + Thiamin diphosphate <=> 3-Carboxy-1-hydroxypropyl-ThPP + CO2 (R00621, EC 1.2.4.2). Catalysed by 2-oxoglutarate dehydrogenase E1 component: AT03_06870. Then: 3-Carboxy-1-hydroxypropyl-ThPP + Enzyme N6-(lipoyl)lysine <=> [Dihydrolipoyllysine-residue succinyltransferase] S-succinyldihydrolipoyllysine + Thiamin diphosphate (R03316, EC 1.2.4.2). Catalysed by 2-oxoglutarate dehydrogenase E1 component: AT03_06870. Alternatively: 2-Oxoglutarate + Enzyme N6-(lipoyl)lysine <=> [Dihydrolipoyllysine-residue succinyltransferase] S-succinyldihydrolipoyllysine + CO2 (R01700, EC 1.2.4.2). Catalysed by 2-oxoglutarate dehydrogenase E1 component: AT03_06870.
5. [Dihydrolipoyllysine-residue succinyltransferase] S-succinyldihydrolipoyllysine => Succinyl-CoA + Enzyme N6-(dihydrolipoyl)lysine. Succinyl-CoA + Enzyme N6-(dihydrolipoyl)lysine <=> CoA + [Dihydrolipoyllysine-residue succinyltransferase] S-succinyldihydrolipoyllysine (R02570, EC 2.3.1.61). Catalysed by 2-oxoglutarate dehydrogenase E2 component (dihydrolipoamide succinyltransferase): AT03_06875.
6. Enzyme N6-(dihydrolipoyl)lysine <=> Enzyme N6-(lipoyl)lysine. Enzyme N6-(dihydrolipoyl)lysine + NAD+ <=> Enzyme N6-(lipoyl)lysine + NADH + H+ (R07618, EC 1.8.1.4). Catalysed by dihydrolipoyl dehydrogenase: AT03_01505, AT03_18055.
7. Succinyl-CoA <=> Succinate. ATP + Succinate + CoA <=> ADP + Orthophosphate + Succinyl-CoA (R00405, EC 6.2.1.5). Catalysed by succinyl-CoA synthetase alpha subunit: AT03_06885; succinyl-CoA synthetase beta subunit: sucC (AT03_06880).
8. Succinate <=> Fumarate. Quinone + Succinate <=> Hydroquinone + Fumarate (R02164, EC 1.3.5.1). Catalysed by succinate dehydrogenase flavoprotein subunit: sdhA (AT03_06860); succinate dehydrogenase iron-sulfur subunit: sdhB (AT03_06865); succinate dehydrogenase cytochrome b subunit: AT03_06850; succinate dehydrogenase membrane anchor subunit: sdhD (AT03_06855); succinate dehydrogenase flavoprotein subunit: AT03_03115; succinate dehydrogenase iron-sulfur subunit: AT03_03110; succinate dehydrogenase subunit C: AT03_03105; succinate dehydrogenase subunit D: AT03_03100.
9. Fumarate <=> (S)-Malate. (S)-Malate <=> Fumarate + H2O (R01082, EC 4.2.1.2). Catalysed by fumarate hydratase, class I: AT03_08700, AT03_13020; fumarate hydratase, class II: fumC (AT03_11225).
10. (S)-Malate <=> Oxaloacetate. (S)-Malate + NAD+ <=> Oxaloacetate + NADH + H+ (R00342, EC 1.1.1.37). Catalysed by malate dehydrogenase: AT03_03380. Alternatively: (S)-Malate + Quinone <=> Oxaloacetate + Hydroquinone (R00361, EC 1.1.5.4). Catalysed by malate dehydrogenase (quinone): AT03_09195.

Reaction sequence 4
1. alpha-D-Glucose <=> alpha-D-Glucose 6-phosphate. ATP + alpha-D-Glucose <=> ADP + alpha-D-Glucose 6-phosphate (R01786, EC 2.7.1.2). Catalysed by glucokinase: glk (AT03_07380).
2. alpha-D-Glucose 6-phosphate <=> D-Fructose 6-phosphate (R13199, EC 5.3.1.9). Catalysed by glucose-6-phosphate isomerase: pgi (AT03_02505).
3. D-Fructose 6-phosphate <=> D-Fructose 1,6-bisphosphate. ATP + D-Fructose 6-phosphate <=> ADP + D-Fructose 1,6-bisphosphate (R00756, EC 2.7.1.11). Catalysed by 6-phosphofructokinase 1: AT03_01360; 6-phosphofructokinase 2: AT03_11790.
4. D-Fructose 1,6-bisphosphate <=> Glycerone phosphate + D-Glyceraldehyde 3-phosphate (R01068, EC 4.1.2.13). Catalysed by fructose-bisphosphate aldolase, class II: AT03_04315; fructose-bisphosphate aldolase, class I: AT03_16170.
5. Glycerone phosphate <=> D-Glyceraldehyde 3-phosphate. D-Glyceraldehyde 3-phosphate <=> Glycerone phosphate (R01015, EC 5.3.1.1). Catalysed by triosephosphate isomerase (TIM): AT03_01370.
6. D-Glyceraldehyde 3-phosphate <=> 3-Phospho-D-glyceroyl phosphate. D-Glyceraldehyde 3-phosphate + Orthophosphate + NAD+ <=> 3-Phospho-D-glyceroyl phosphate + NADH + H+ (R01061, EC 1.2.1.12). Catalysed by glyceraldehyde 3-phosphate dehydrogenase (phosphorylating): AT03_10030.
7. 3-Phospho-D-glyceroyl phosphate <=> 3-Phospho-D-glycerate. ATP + 3-Phospho-D-glycerate <=> ADP + 3-Phospho-D-glyceroyl phosphate (R01512, EC 2.7.2.3). Catalysed by phosphoglycerate kinase: AT03_04310.
8. 3-Phospho-D-glycerate <=> 2-Phospho-D-glycerate. 2-Phospho-D-glycerate <=> 3-Phospho-D-glycerate (R01518, EC 5.4.2.11, 5.4.2.12). Catalysed by 2,3-bisphosphoglycerate-dependent phosphoglycerate mutase: gpmA (AT03_07000); 2,3-bisphosphoglycerate-independent phosphoglycerate mutase: AT03_01300; 2,3-bisphosphoglycerate-dependent phosphoglycerate mutase: AT03_18705.
9. 2-Phospho-D-glycerate <=> Phosphoenolpyruvate. 2-Phospho-D-glycerate <=> Phosphoenolpyruvate + H2O (R00658, EC 4.2.1.11). Catalysed by enolase 1/2/3: eno (AT03_06055).
10. Phosphoenolpyruvate <=> Pyruvate. ATP + Pyruvate <=> ADP + Phosphoenolpyruvate (R00200, EC 2.7.1.40). Catalysed by pyruvate kinase: AT03_09810, AT03_10400.

Reaction sequence 5 (genes listed for only part of it)
1. L-Aspartate <=> 4-Phospho-L-aspartate. ATP + L-Aspartate <=> ADP + 4-Phospho-L-aspartate (R00480, EC 2.7.2.4). Catalysed by aspartate kinase: AT03_02495; bifunctional aspartokinase / homoserine dehydrogenase 1: thrA (AT03_18595); bifunctional aspartokinase / homoserine dehydrogenase 2: metL (AT03_21445).
2. 4-Phospho-L-aspartate <=> L-Aspartate 4-semialdehyde. L-Aspartate 4-semialdehyde + Orthophosphate + NADP+ <=> 4-Phospho-L-aspartate + NADPH + H+ (R02291, EC 1.2.1.11). Catalysed by aspartate-semialdehyde dehydrogenase: AT03_20985.
3. L-Aspartate 4-semialdehyde <=> L-Homoserine. L-Homoserine + NAD+ <=> L-Aspartate 4-semialdehyde + NADH + H+ (R01773, EC 1.1.1.3). Catalysed by bifunctional aspartokinase / homoserine dehydrogenase 1: thrA; bifunctional aspartokinase / homoserine dehydrogenase 2: metL. Alternatively: L-Homoserine + NADP+ <=> L-Aspartate 4-semialdehyde + NADPH + H+ (R01775, EC 1.1.1.3). Catalysed by bifunctional aspartokinase / homoserine dehydrogenase 1: thrA; bifunctional aspartokinase / homoserine dehydrogenase 2: metL.
4. L-Homoserine <=> O-Succinyl-L-homoserine. Succinyl-CoA + L-Homoserine <=> CoA + O-Succinyl-L-homoserine (R01777, EC 2.3.1.46). Catalysed by homoserine O-succinyltransferase/O-acetyltransferase: AT03_20060.
5. O-Succinyl-L-homoserine <=> L-Cystathionine. O-Succinyl-L-homoserine + L-Cysteine <=> L-Cystathionine + Succinate (R03260, EC 2.5.1.48). Catalysed by cystathionine gamma-synthase: AT03_00030, AT03_21450.
6. From the product of step 3: L-Homoserine <=> O-Phospho-L-homoserine. Reaction R01771.
7. O-Phospho-L-homoserine <=> L-Cystathionine. Reaction R13363.
8. L-Cystathionine <=> L-Homocysteine. L-Cystathionine + H2O <=> L-Homocysteine + Ammonia + Pyruvate (R01286, EC 4.4.1.13). Catalysed by cysteine-S-conjugate beta-lyase: AT03_05435, AT03_09710, AT03_11250.
9. L-Homocysteine <=> L-Methionine. 5-Methyltetrahydrofolate + L-Homocysteine <=> Tetrahydrofolate + L-Methionine (R00946, EC 2.1.1.13). Catalysed by 5-methyltetrahydrofolate--homocysteine methyltransferase: metH (AT03_02485). Alternatively: 5-Methyltetrahydropteroyltri-L-glutamate + L-Homocysteine <=> Tetrahydropteroyltri-L-glutamate + L-Methionine (R04405, EC 2.1.1.14). Catalysed by 5-methyltetrahydropteroyltriglutamate--homocysteine methyltransferase: AT03_01970.

Reaction sequence 6
1. Oxaloacetate <=> Phosphoenolpyruvate. ATP + Oxaloacetate <=> ADP + Phosphoenolpyruvate + CO2 (R00341, EC 4.1.1.49). Catalysed by phosphoenolpyruvate carboxykinase (ATP): AT03_20630.
2. Phosphoenolpyruvate <=> 2-Phospho-D-glycerate. Reaction R00658 (eno), as in step 9 of reaction sequence 4.
3. 2-Phospho-D-glycerate <=> 3-Phospho-D-glycerate. Reaction R01518 (gpmA, AT03_01300, AT03_18705), as in step 8 of reaction sequence 4.
4. 3-Phospho-D-glycerate <=> 3-Phospho-D-glyceroyl phosphate. Reaction R01512 (AT03_04310), as in step 7 of reaction sequence 4.
5. 3-Phospho-D-glyceroyl phosphate <=> D-Glyceraldehyde 3-phosphate. Reaction R01061 (AT03_10030), as in step 6 of reaction sequence 4.
6. D-Glyceraldehyde 3-phosphate <=> Glycerone phosphate. Reaction R01015 (AT03_01370), as in step 5 of reaction sequence 4.
7. Glycerone phosphate + D-Glyceraldehyde 3-phosphate <=> D-Fructose 1,6-bisphosphate. Reaction R01068 (AT03_04315, AT03_16170), as in step 4 of reaction sequence 4.
8. D-Fructose 1,6-bisphosphate <=> D-Fructose 6-phosphate. D-Fructose 1,6-bisphosphate + H2O <=> D-Fructose 6-phosphate + Orthophosphate (R00762, EC 3.1.3.11). Catalysed by fructose-1,6-bisphosphatase II: AT03_01400; fructose-1,6-bisphosphatase I: AT03_03355.

Reaction sequence 7 (genes listed for only part of it)
1. GTP <=> 2,5-Diamino-6-(5-phospho-D-ribosylamino)pyrimidin-4(3H)-one. GTP + 4 H2O <=> Formate + 2,5-Diamino-6-(5-phospho-D-ribosylamino)pyrimidin-4(3H)-one + 2 Orthophosphate (R00425, EC 3.5.4.25). Catalysed by GTP cyclohydrolase II: ribA (AT03_12910).
2. 2,5-Diamino-6-(5-phospho-D-ribosylamino)pyrimidin-4(3H)-one <=> 5-Amino-6-(5'-phosphoribosylamino)uracil. 2,5-Diamino-6-(5-phospho-D-ribosylamino)pyrimidin-4(3H)-one + H2O <=> 5-Amino-6-(5'-phosphoribosylamino)uracil + Ammonia (R03459, EC 3.5.4.26). Catalysed by diaminohydroxyphosphoribosylaminopyrimidine deaminase / 5-amino-6-(5-phosphoribosylamino)uracil reductase: ribD (AT03_16720).
3. 5-Amino-6-(5'-phosphoribosylamino)uracil <=> 5-Amino-6-(5'-phospho-D-ribitylamino)uracil. 5-Amino-6-(5'-phospho-D-ribitylamino)uracil + NADP+ <=> 5-Amino-6-(5'-phosphoribosylamino)uracil + NADPH + H+ (R03458, EC 1.1.1.193). Catalysed by diaminohydroxyphosphoribosylaminopyrimidine deaminase / 5-amino-6-(5-phosphoribosylamino)uracil reductase: ribD.
4. 5-Amino-6-(5'-phospho-D-ribitylamino)uracil <=> 5-Amino-6-(1-D-ribitylamino)uracil. Reaction R07280.
5. New starting compound: D-Ribulose 5-phosphate <=> L-3,4-Dihydroxybutan-2-one 4-phosphate. D-Ribulose 5-phosphate <=> L-3,4-Dihydroxybutan-2-one 4-phosphate + Formate (R07281, EC 4.1.99.12). Catalysed by 3,4-dihydroxy 2-butanone 4-phosphate synthase: ribB (AT03_04005).
6. 5-Amino-6-(1-D-ribitylamino)uracil + L-3,4-Dihydroxybutan-2-one 4-phosphate <=> 6,7-Dimethyl-8-(D-ribityl)lumazine. 5-Amino-6-(1-D-ribitylamino)uracil + L-3,4-Dihydroxybutan-2-one 4-phosphate <=> 6,7-Dimethyl-8-(D-ribityl)lumazine + 2 H2O + Orthophosphate (R04457, EC 2.5.1.78). Catalysed by 6,7-dimethyl-8-ribityllumazine synthase: ribH (AT03_16715).
7. 6,7-Dimethyl-8-(D-ribityl)lumazine <=> Riboflavin. Reaction R00066.
8. Riboflavin <=> FMN. ATP + Riboflavin <=> ADP + FMN (R00549, EC 2.7.1.26). Catalysed by riboflavin kinase / FMN adenylyltransferase: AT03_18470.
9. FMN <=> FAD. ATP + FMN <=> Diphosphate + FAD (R00161, EC 2.7.7.2). Catalysed by riboflavin kinase / FMN adenylyltransferase: AT03_18470.

Reaction sequence 8 (genes listed for only part of it)
1. 5-Phospho-alpha-D-ribose 1-diphosphate <=> 1-(5-Phospho-D-ribosyl)-ATP. 1-(5-Phospho-D-ribosyl)-ATP + Diphosphate <=> ATP + 5-Phospho-alpha-D-ribose 1-diphosphate (R01071, EC 2.4.2.17). Catalysed by ATP phosphoribosyltransferase: hisG (AT03_07780).
2. 1-(5-Phospho-D-ribosyl)-ATP <=> Phosphoribosyl-AMP. 1-(5-Phospho-D-ribosyl)-ATP + H2O <=> Phosphoribosyl-AMP + Diphosphate (R04035, EC 3.6.1.31). Catalysed by phosphoribosyl-AMP cyclohydrolase / phosphoribosyl-ATP pyrophosphohydrolase: AT03_07745.
3. Phosphoribosyl-AMP <=> 5-(5-Phospho-D-ribosylaminoformimino)-1-(5-phosphoribosyl)-imidazole-4-carboxamide. Phosphoribosyl-AMP + H2O <=> 5-(5-Phospho-D-ribosylaminoformimino)-1-(5-phosphoribosyl)-imidazole-4-carboxamide (R04037, EC 3.5.4.19). Catalysed by phosphoribosyl-AMP cyclohydrolase / phosphoribosyl-ATP pyrophosphohydrolase: AT03_07745.
4. 5-(5-Phospho-D-ribosylaminoformimino)-1-(5-phosphoribosyl)-imidazole-4-carboxamide <=> N-(5'-Phospho-D-1'-ribulosylformimino)-5-amino-1-(5''-phospho-D-ribosyl)-4-imidazolecarboxamide. Reaction R04640.
5. N-(5'-Phospho-D-1'-ribulosylformimino)-5-amino-1-(5''-phospho-D-ribosyl)-4-imidazolecarboxamide <=> D-erythro-1-(Imidazol-4-yl)glycerol 3-phosphate. N-(5'-Phospho-D-1'-ribulosylformimino)-5-amino-1-(5''-phospho-D-ribosyl)-4-imidazolecarboxamide + L-Glutamine <=> D-erythro-1-(Imidazol-4-yl)glycerol 3-phosphate + 1-(5'-Phosphoribosyl)-5-amino-4-imidazolecarboxamide + L-Glutamate (R04558, EC 4.3.2.10). Catalysed by imidazole glycerol-phosphate synthase subunit HisH: hisH (AT03_07760).
6. D-erythro-1-(Imidazol-4-yl)glycerol 3-phosphate <=> 3-(Imidazol-4-yl)-2-oxopropyl phosphate. Reaction R03457.
7. 3-(Imidazol-4-yl)-2-oxopropyl phosphate <=> L-Histidinol phosphate. L-Histidinol phosphate + 2-Oxoglutarate <=> 3-(Imidazol-4-yl)-2-oxopropyl phosphate + L-Glutamate (R03243, EC 2.6.1.9). Catalysed by histidinol-phosphate aminotransferase: AT03_03735, AT03_07770.
8. L-Histidinol phosphate <=> L-Histidinol. Reaction R03013.
9. L-Histidinol <=> L-Histidinal. L-Histidinol + NAD+ <=> L-Histidinal + NADH + H+ (R03012, EC 1.1.1.23). Catalysed by histidinol dehydrogenase: hisD (AT03_07775).
10. L-Histidinal <=> L-Histidine. L-Histidinal + H2O + NAD+ <=> L-Histidine + NADH + H+ (R01163, EC 1.1.1.23). Catalysed by histidinol dehydrogenase: hisD.

Reaction sequence 9
1. D-Fructose 6-phosphate <=> D-Glucosamine 6-phosphate. L-Glutamine + D-Fructose 6-phosphate <=> L-Glutamate + D-Glucosamine 6-phosphate (R00768, EC 2.6.1.16). Catalysed by glutamine---fructose-6-phosphate transaminase (isomerizing): AT03_00625.
2. D-Glucosamine 6-phosphate <=> alpha-D-Glucosamine 1-phosphate. alpha-D-Glucosamine 1-phosphate <=> D-Glucosamine 6-phosphate (R02060, EC 5.4.2.10). Catalysed by phosphoglucosamine mutase: glmM (AT03_03460).
3. alpha-D-Glucosamine 1-phosphate <=> N-Acetyl-alpha-D-glucosamine 1-phosphate. Acetyl-CoA + alpha-D-Glucosamine 1-phosphate <=> CoA + N-Acetyl-alpha-D-glucosamine 1-phosphate (R05332, EC 2.3.1.157). Catalysed by bifunctional UDP-N-acetylglucosamine pyrophosphorylase / glucosamine-1-phosphate N-acetyltransferase: glmU (AT03_00620).
4. N-Acetyl-alpha-D-glucosamine 1-phosphate <=> UDP-N-acetyl-alpha-D-glucosamine. UTP + N-Acetyl-alpha-D-glucosamine 1-phosphate <=> Diphosphate + UDP-N-acetyl-alpha-D-glucosamine (R00416, EC 2.7.7.23). Catalysed by bifunctional UDP-N-acetylglucosamine pyrophosphorylase / glucosamine-1-phosphate N-acetyltransferase: glmU.
5. UDP-N-acetyl-alpha-D-glucosamine <=> UDP-N-acetyl-3-(1-carboxyvinyl)-D-glucosamine. Phosphoenolpyruvate + UDP-N-acetyl-alpha-D-glucosamine <=> UDP-N-acetyl-3-(1-carboxyvinyl)-D-glucosamine + Orthophosphate (R00660, EC 2.5.1.7). Catalysed by UDP-N-acetylglucosamine 1-carboxyvinyltransferase: AT03_18885.
6. UDP-N-acetyl-3-(1-carboxyvinyl)-D-glucosamine <=> UDP-N-acetylmuramate. UDP-N-acetylmuramate + NAD+ <=> UDP-N-acetyl-3-(1-carboxyvinyl)-D-glucosamine + NADH + H+ (R03191, EC 1.3.1.98). Catalysed by UDP-N-acetylmuramate dehydrogenase: murB (AT03_02165). Alternatively: UDP-N-acetylmuramate + NADP+ <=> UDP-N-acetyl-3-(1-carboxyvinyl)-D-glucosamine + NADPH + H+ (R03192, EC 1.3.1.98). Catalysed by UDP-N-acetylmuramate dehydrogenase: murB.

Reaction sequence 10 (genes listed for only part of it)
1. Pyruvate <=> (S)-2-Acetolactate. (S)-2-Acetolactate + CO2 <=> 2 Pyruvate (R00226, EC 2.2.1.6). Catalysed by acetolactate synthase I/II/III large subunit: AT03_01605, AT03_04405, AT03_18255; acetolactate synthase I/III small subunit: ilvH (AT03_18250); acetolactate synthase II small subunit: ilvM (AT03_01610).
2. (S)-2-Acetolactate => 3-Hydroxy-3-methyl-2-oxobutanoic acid. Reaction R05071.
3. 3-Hydroxy-3-methyl-2-oxobutanoic acid => (R)-2,3-Dihydroxy-3-methylbutanoate. Reaction R04440.

The pathway described above: Metabolic pathways - Hafnia alvei
KEGG pathway hav01100
Class: Pathway map
